MegaModel for ASV00136;seqs=217325;samples=295 from 1 members (ModelSEED/MicrobiomeNotebooks), a genome-scale metabolic model of an organism or community that the file does not name: subsystems with one or two reactions
The model file names no subsystems; reactions are grouped by the subsystem or pathway that their identifiers have in BiGG, VMH, KEGG or MetaCyc, so a group may be only a fragment of its pathway.

Lysine metabolism
- LL-2,6-Diaminoheptanedioate + 2-Oxoglutarate <=> L-glutamate + H2O + 2,3,4,5-Tetrahydrodipicolinate + H+ in the cytosol. L,L-diaminopimelate aminotransferase (EC 2.6.1.83), encoded by RBATCC27255_RS04475.
- L-2-Amino-6-oxopimelate => H2O + H+ + 2,3,4,5-Tetrahydrodipicolinate in the cytosol. L-2-Amino-6-oxopimelate conversion to 2,3,4,5-Tetrahydrodipicolinate (spontaneous), no gene assigned.

Purine catabolism
- 5-amino-1-(5-phospho-D-ribosyl)imidazole-4-carboxylate + H+ => 5-amino-1-(5-phospho-D-ribosyl)imidazole + CO2 in the cytosol. 5aizc decarboxylase (EC 4.1.1.21), encoded by (unknown gene and RBATCC27255_RS02315) or RBATCC27255_RS02315.
- Diphosphate + Xanthosine 5-phosphate <=> Xanthine + 5-Phospho-alpha-D-ribose 1-diphosphate in the cytosol. Xanthine phosphoribosyltransferase, reversible (EC 2.4.2.22, 2.4.2.8), encoded by RBATCC27255_RS05265 or RBATCC27255_RS10060.

Propanoate metabolism
- Acetoacetate + ATP + CoA => Acetoacetyl-CoA + AMP + Diphosphate in the cytosol. Acetoacetyl Coenzyme A:Acetate Coa-Transferase (EC 6.2.1.16), encoded by (RBATCC27255_RS07325 or RBATCC27255_RS07715 or RBATCC27255_RS05030) and unknown gene.

Energy Production and Conversion
- H+ + Pyruvate + Thiamine diphosphate => CO2 + Hydroxy ethyl Thiamin diphosphate in the cytosol. pyruvatethiamin diphosphate acetaldehydetransferase (EC 2.2.1.6), encoded by (RBATCC27255_RS03670 or RBATCC27255_RS08930) and RBATCC27255_RS03675.

Amino Acid Metabolism
- (S)-2-Acetolactate + Thiamine diphosphate <=> Hydroxy ethyl Thiamin diphosphate + Pyruvate in the cytosol. 2-Acetolactate pyruvate-lyase (carboxylating) (EC 2.2.1.6), encoded by RBATCC27255_RS03675 and (RBATCC27255_RS08930 or RBATCC27255_RS03670).
- N(2)-acetyl-L-ornithine + L-glutamate <=> N-acetyl-L-glutamate(2-) + Ornithine in the cytosol. ornithine transacetylase (EC 2.3.1.35), encoded by RBATCC27255_RS01225.

Aminosugars metabolism
- N,N-diacetylchitobiose + H2O <=> 2 N-acetyl-D-glucosamine in the cytosol. Hexosaminidase (EC 3.2.1.52), encoded by RBATCC27255_RS01580.
- UDP-N-acetyl-alpha-D-glucosamine(2-) <=> UDP-N-acetyl-D-galactosamine(2-) in the cytosol. UDP-N-Acetylglucosamine 4-Epimerase (EC 5.1.3.7), encoded by RBATCC27255_RS09055 or RBATCC27255_RS10020 or RBATCC27255_RS05665.

Ubiquinone and other terpenoid-quinone biosynthesis
- Menaquinone 7 + S-Adenosyl-L-homocysteine + H+ => 2-Demethylmenaquinone 7 + S-Adenosyl-L-methionine in the cytosol. S-adenosylmethione:2-demthylmenaquinone methyltransferase (menaquinone 7), reversed (EC 2.1.1.163), no gene assigned.

Phenylalanine, tyrosine and tryptophan biosynthesis
- chorismate + Ammonium => anthranilate + H2O + H+ + Pyruvate in the cytosol. anthranilate synthase 2 (EC 4.1.3.27), encoded by RBATCC27255_RS00685 and RBATCC27255_RS00690.
- N-(5-Phospho-D-ribosyl)anthranilate <=> 1-(2-Carboxyphenylamino)-1-deoxy-D-ribulose 5-phosphate in the cytosol. phosphoribosylanthranilate isomerase (EC 5.3.1.24), encoded by RBATCC27255_RS04635.

Respiration
- ADP [cytosol] + 4 H+ [extracellular space] + phosphate [cytosol] => ATP [cytosol] + H2O [cytosol] + 3 H+ [cytosol]. ATP synthase (four protons for one ATP) (EC 3.6.3.14), no gene assigned.
- Reduced ferredoxin => Oxidized ferredoxin + Hydrogen in the cytosol. hydrogen:ferredoxin oxidoreductase (EC 1.12.7.2), no gene assigned.

Biotin metabolism
- Holocarboxylase (biotin covalent bound to Lys residue of apoC) + ATP + Bicarbonate => ADP + Carboxybiotin-carboxyl-carrier protein + H+ + phosphate in the cytosol. biotin-carboxyl-carrier-protein:carbon-dioxide ligase (ADP-forming), encoded by RBATCC27255_RS03980 and RBATCC27255_RS04345 and RBATCC27255_RS03990 and unknown gene.

Porphyrin and chlorophyll metabolism
- Cob(I)yrinate a,c diamide + ATP + H+ => Adenosyl cobyrinate diamide + triphosphate(5-) in the cytosol. cob(I)yrinic acid a,c-diamide adenosyltransferase (EC 2.5.1.17), encoded by RBATCC27255_RS00355.

Pyrimidine metabolism
- dCMP + H2O + H+ <=> dUMP + Ammonium in the cytosol. DCMP Deaminase (EC 3.5.4.12), encoded by RBATCC27255_RS04720.

Coenzymes and prosthetic groups
- 2-Demethylmenaquinone 7 + CO2 + NADH + Diphosphate => all-trans-Heptaprenyl diphosphate + 1,4-Dihydroxy-2-naphthoate + NAD+ in the cytosol. 1,4-dihydroxy-2-naphthoate polyprenyltransferase (EC 2.5.1.74), no gene assigned.

COA SYNTHESIS
- 2-Dehydropantoate + H+ + NADPH <=> (R)-Pantoate + NADP+ in the cytosol. 2 dehydropantoate 2 reductase (EC 1.1.1.169), encoded by RBATCC27255_RS03680.
- ATP + H+ + Pantetheine 4-phosphate => Dephospho-CoA + Diphosphate in the cytosol. Phosphopantetheine Adenylyltransferase (Ec 2.7.7.3), encoded by RBATCC27255_RS04445.

Terpenoid backbone biosynthesis
- 1-deoxy-D-xylulose 5-phosphate + H+ + NADPH <=> 2-C-methyl-D-erythritol 4-phosphate + NADP+ in the cytosol. 1-deoxy-D-xylulose reductoisomerase, reversible (EC 1.1.1.267), encoded by RBATCC27255_RS01700.
- all-trans-Heptaprenyl diphosphate + Isopentenyl diphosphate => all-trans-Octaprenyl diphosphate + Diphosphate in the cytosol. all-trans-Heptaprenyltransferase (EC 2.5.1.90), no gene assigned.

Fatty acid activation
- Hexadecenoate (n-C16:1) + ATP + CoA <=> Hexadecenoyl-CoA (n-C16:1CoA) + AMP + Diphosphate in the cytosol. Fatty-Acid- Coenzyme A Ligase (Hexadecenoate), encoded by RBATCC27255_RS05030 or RBATCC27255_RS07325 or RBATCC27255_RS07715.

Fructose and mannose metabolism
- D-Fructose 1-phosphate <=> Dihydroxyacetone phosphate + D-Glyceraldehyde in the cytosol. D-Fructose 1-Phosphate D-Glyceraldehyde-3-Phosphate-Lyase (EC 4.1.2.13), encoded by RBATCC27255_RS05550.

N-Glycan biosynthesis
- Farnesyl diphosphate + Isopentenyl diphosphate => trans,trans,cis-Geranylgeranyl diphosphate + Diphosphate in the cytosol. Farnesyltranstransferase (Trans, Trans, Cis-Geranylgeranyl Diphosphate-Generating) (EC 2.5.1.-), encoded by RBATCC27255_RS01690.

Teichoic acid biosynthesis
- CTP + Glycerol 3-phosphate + H+ => CDPglycerol + Diphosphate in the cytosol. glycerol-3-phosphate cytidylyltransferase (EC 2.7.7.39), no gene assigned.

Purine synthesis
- ATP + Glycine + 5-Phospho-beta-D-ribosylamine => ADP + N1-(5-Phospho-D-ribosyl)glycinamide + H+ + phosphate in the cytosol. phosphoribosylglycinamide synthetase (EC 6.3.4.13), encoded by RBATCC27255_RS02285.
- N1-(5-Phospho-D-ribosyl)glycinamide + 10-Formyltetrahydrofolate => N2-Formyl-N1-(5-phospho-D-ribosyl)glycinamide + H+ + 5,6,7,8-Tetrahydrofolate in the cytosol. phosphoribosylglycinamide formyltransferase, irreversible (EC 2.1.2.2), encoded by RBATCC27255_RS02300.

Glutathione metabolism
- L-cysteinylglycine + L-glutamate => Reduced glutathione + H2O in the cytosol. Gamma-glutamyltransferase (EC 2.3.2.2), no gene assigned.

Methylglyoxal Metabolism
- (R)-S-lactoylglutathionate(1-) + H2O => D-lactate + Reduced glutathione + H+ in the cytosol. Hydroxyacylglutathione Hydrolase (EC 3.1.2.6), encoded by RBATCC27255_RS08330.
- Dihydroxyacetone phosphate => methylglyoxal + phosphate in the cytosol. Methylglyoxal Synthase (EC 4.2.3.3), encoded by RBATCC27255_RS00895.

Alternate Carbon and Nitrogen source, Dipeptide Metabolism
- Glycylphenylalanine + H2O <=> L-phenylalanine + Glycine in the cytosol. Hydrolysis of Glycylphenylalanine (EC 3.4.11.2), encoded by RBATCC27255_RS00475 or RBATCC27255_RS01980 or RBATCC27255_RS08565.

Nitrogen metabolism
- CO2 + H2O <=> H+ + Bicarbonate in the cytosol. Carboxylic Acid Dissociation (EC 4.2.1.1), no gene assigned.

Amino acids and related molecules
- 2-Oxoglutarate + L-Histidinol phosphate <=> 3-(Imidazol-4-yl)-2-oxopropyl phosphate + L-glutamate in the cytosol. Histidinol-phosphate aminotransferase (EC 2.6.1.9), encoded by RBATCC27255_RS01740 and unknown gene.

Stickland Reaction
- 3-methyl-2-oxopentanoate + H2O + NAD+ => 2-methylbutyrate + CO2 + H+ + NADH in the cytosol. L-isoleucine Stickland reaction, second step, no gene assigned.

Anaplerotic Reactions
- L-malate + NADP+ => CO2 + NADPH + Pyruvate in the cytosol. Malic Enzyme (NADP) (EC 1.1.1.40), encoded by RBATCC27255_RS02250.
- H2O + Diphosphate => H+ + 2 phosphate in the cytosol. Inorganic Diphosphatase (EC 3.6.1.1), encoded by RBATCC27255_RS08135.

Nucleotides and nucleic acids
- dTTP + NAD+ => dTDP + H+ + NADP+ in the cytosol. NAD kinase (dTTP) (EC 2.7.1.23), encoded by RBATCC27255_RS08285.

NAD Metabolism
- ATP + Deamino-NAD+ + L-glutamine + H2O => AMP + L-glutamate + H+ + NAD+ + Diphosphate in the cytosol. NAD Synthase (Glutamine-Hydrolysing) (EC 6.3.5.1), encoded by RBATCC27255_RS06410.

Nicotinate and nicotinamide metabolism
- Nicotinate + H+ + 5-Phospho-alpha-D-ribose 1-diphosphate => Nicotinate D-ribonucleotide + Diphosphate in the cytosol. NAPRTase (EC 2.4.2.11), encoded by RBATCC27255_RS09240.

Valine, leucine and isoleucine degradation
- 4-methyl-2-oxopentanoate + CoA + NAD+ <=> CO2 + Isovaleryl-CoA + NADH in the cytosol. 2-oxoisovalerate dehydrogenase (acylating; 4-methyl-2-oxopentaoate) (EC 1.2.1.25), no gene assigned.
- 3-methyl-2-oxopentanoate + CoA + NAD+ => 2-methylbutanoyl-CoA(4-) + CO2 + NADH in the cytosol. 2-oxoisovalerate dehydrogenase (acylating; 3-methyl-2-oxopentanoate) (EC 1.2.1.25), no gene assigned.

Pyrimidine synthesis
- Orotate + 5-Phospho-alpha-D-ribose 1-diphosphate => Orotidine 5-phosphate + Diphosphate in the cytosol. Orotidine-5-phosphate pyrophosphate phosphoribosyltransferase (EC 2.4.2.10), encoded by RBATCC27255_RS02105.

Peptidoglycan Metabolism
- UDP-N-acetylmuramoyl-L-alanyl-gamma-D-glutamyl-L-lysyl-D-alanyl-D-alanine + Undecaprenyl phosphate => Undecaprenyl-diphospho-N-acetylmuramoyl-L-alanyl-gamma-D-glutamyl-L-lysyl-D-alanyl-D-alanine + UMP in the cytosol. phospho-N-acetylmuramoyl-pentapeptide-transferase (gamma-glutamate) (EC 2.7.8.13), encoded by RBATCC27255_RS04030.
- Undecaprenyl-diphospho-N-acetylmuramoyl-L-alanyl-gamma-D-glutamyl-L-lysyl-D-alanyl-D-alanine + UDP-N-acetyl-alpha-D-glucosamine(2-) => Undecaprenyl-diphospho-N-acetylmuramoyl-(N-acetylglucosamine)-L-alanyl-gamma-D-glutamyl-L-lysyl-D-alanyl-D-alanine + H+ + UDP in the cytosol. UDP-N-acetylglucosamine-N-acetylmuramyl-(pentapeptide)pyrophosphoryl-undecaprenol N-acetylglucosamine transferase (EC 2.4.1.227), encoded by RBATCC27255_RS04040.

Central Metabolism
- ATP + phosphate + Pyruvate => AMP + H+ + Phosphoenolpyruvate + Diphosphate in the cytosol. Pyruvate,phosphate dikinase. (EC 2.7.9.1), encoded by RBATCC27255_RS09470.

CoA Biosynthesis
- D-4-Phosphopantothenate + ATP + L-cysteine => N-((R)-4-Phosphopantothenoyl)-L-cysteine + AMP + H+ + Diphosphate in the cytosol. Phosphopantothenate-Cysteine Ligase (EC 6.3.2.-, 6.3.2.5), no gene assigned.

Nucleotides
- sulfate + ATP + H+ => 5-adenylyl sulfate(2-) + Diphosphate in the cytosol. Sulfate Adenylyltransferase (EC 2.7.7.4), encoded by RBATCC27255_RS07540 or RBATCC27255_RS07535.

PEP-dependent transporter
- Phosphoenolpyruvate [cytosol] + D-glucitol [extracellular space] => D-Sorbitol 6-phosphate [cytosol] + Pyruvate [cytosol]. D sorbitol transport via PEPPyr PTS, encoded by unknown genes and RBATCC27255_RS04505 and unknown gene and RBATCC27255_RS04510.

Cofactor and Prosthetic Group Metabolism
- Hydrogen peroxide + Reduced thioredoxin => 2 H2O + Oxidized thioredoxin in the cytosol. hydrogen peroxide reductase (thioredoxin) (EC 1.11.1.7), encoded by RBATCC27255_RS00260 or RBATCC27255_RS09825 or RBATCC27255_RS07575.

Thiamine metabolism
- ATP + Thiamin => AMP + H+ + Thiamine diphosphate in the cytosol. Thiamin Pyrophosphokinase (Ec 2.7.6.2), encoded by RBATCC27255_RS06485.

Tryptophan metabolism
- C-(3-Indolyl)-glycerol 3-phosphate <=> Glyceraldehyde 3-phosphate + Indole in the cytosol. (1S,2R)-1-C-(indol-3-yl)glycerol 3-phosphate (EC 4.2.1.20), encoded by RBATCC27255_RS00665 and RBATCC27255_RS00670.